Folate metabolism in Enterococcus faecium S658 3
Subsystem of AGORA2 Enterococcus faecium S658 3, a genome-scale metabolic model of Enterococcus faecium S658 3, version 2.01. It holds 11 reactions and 12 genes.

1. Meso-diaminopimelate D-dehydrogenase (DAPMDH), EC 1.4.1.16
   meso-2,6-Diaminoheptanedioate + H2O + NADP+ <-> H+ + L-2-Amino-6-oxopimelate + NADPH + Ammonium  (cytosol)
   Genes: 1157451.3.449.peg

2. dihydrofolate synthase (DHFS), EC 6.3.2.12
   ATP + Dihydropteroate + L-glutamate -> ADP + 7,8-Dihydrofolate + H+ + phosphate  (cytosol)
   Genes: 1157451.3.1724_11_19.peg

3. dihydrofolate reductase (DHFOR2), EC 1.5.1.3
   7,8-Dihydrofolate + NADP+ <-> Folate + NADPH  (cytosol)
   Genes: SIS_RS07590 or SIS_RS10980 or SIS_RS08180

4. Dihydrofolate Reductase (DHFR), EC 1.5.1.3
   7,8-Dihydrofolate + H+ + NADPH <-> NADP+ + 5,6,7,8-Tetrahydrofolate  (cytosol)
   Genes: 1157451.3.1031_12.peg or 1157451.3.1631_12.peg or 1157451.3.927_12.peg

5. TetrahydrofolateL-glutamate gamma-ligase (ADP-forming) (FPGS_tm), EC 6.3.2.17
   ATP + L-glutamate + 5,6,7,8-Tetrahydrofolate -> ADP + H+ + phosphate + Tetrahydrofolyl-[Glu](2)  (cytosol)
   Genes: 1157451.3.1724_11_19.peg

6. Formate-Tetrahydrofolate Ligase (FTHFL), EC 6.3.2.17
   ATP + Formate + 5,6,7,8-Tetrahydrofolate -> 10-Formyltetrahydrofolate + ADP + phosphate  (cytosol)
   Genes: SIS_RS09915

7. Folylpolyglutamate Synthetase (10Fthf) (FPGS7), EC 6.3.2.17
   10-Formyltetrahydrofolate + ATP + 4 L-glutamate -> 10-formyltetrahydrofolate-[Glu](5) + ADP + 3 H2O + H+ + phosphate  (cytosol)
   Genes: SIS_RS11535 and SIS_RS11535

8. Methenyltetrahydrofolate Cyclohydrolase (MTHFC), EC 3.5.4.9
   H2O + 5,10-Methenyltetrahydrofolate <-> 10-Formyltetrahydrofolate + H+  (cytosol)
   Genes: SIS_RS09915 or (SIS_RS11935 and SIS_RS11935)

9. 5-Formethyltetrahydrofolate Cyclo-Ligase (FTHFCL), EC 6.3.3.2
   5-formyltetrahydrofolate(2-) + ATP -> ADP + 5,10-Methenyltetrahydrofolate + phosphate  (cytosol)
   Genes: SIS_RS08205

10. Methylenetetrahydrofolate Dehydrogenase (NADP) (MTHFD), EC 1.5.1.5
   5,10-Methylenetetrahydrofolate + NADP+ <-> 5,10-Methenyltetrahydrofolate + NADPH  (cytosol)
   Genes: SIS_RS11935 and SIS_RS11935

11. 5-Methyltetrahydrofolate:NAD+ Oxidoreductase / Ec:1.5.1.20 (r0792)
   5-Methyltetrahydrofolate + NAD+ <-> 2 H+ + 5,10-Methylenetetrahydrofolate + NADH  (cytosol)

Genes: 1157451.3.449.peg, SIS_RS07590, SIS_RS10980, SIS_RS08180, 1157451.3.1031_12.peg, 1157451.3.1631_12.peg, 1157451.3.927_12.peg, 1157451.3.1724_11_19.peg, SIS_RS11535, SIS_RS08205, SIS_RS09915, SIS_RS11935